Microbial metabolism in diverse environments - Desulfotomaculum nigrificans
KEGG pathway dca01120
Organism: Desulfotomaculum nigrificans (Prokaryotes > Bacteria > Clostridia > Desulfotomaculum)
Projected from a reference pathway through KEGG orthologs, so not all of it need apply to this organism.
Only part of this genome's gene assignments is listed here.
Class: Pathway map

Pentose phosphate pathway, non-oxidative phase, fructose-6P => ribose-5P (module M00007, complete in this genome)
(1) D-Fructose 6-phosphate + D-Glyceraldehyde 3-phosphate <=> D-Erythrose 4-phosphate + D-Xylulose 5-phosphate (R01067, EC 2.2.1.1). Catalysed by transketolase: Desca_2548, Desca_2549.
(2) D-Erythrose 4-phosphate + D-Fructose 6-phosphate <=> Sedoheptulose 7-phosphate + D-Glyceraldehyde 3-phosphate. Sedoheptulose 7-phosphate + D-Glyceraldehyde 3-phosphate <=> D-Erythrose 4-phosphate + D-Fructose 6-phosphate (R08575, EC 2.2.1.2). Catalysed by transaldolase: Desca_2654.
(3) Sedoheptulose 7-phosphate + D-Glyceraldehyde 3-phosphate <=> D-Ribose 5-phosphate + D-Xylulose 5-phosphate (R01641, EC 2.2.1.1). Catalysed by transketolase: Desca_2548, Desca_2549.
(4) D-Xylulose 5-phosphate <=> D-Ribulose 5-phosphate. D-Ribulose 5-phosphate <=> D-Xylulose 5-phosphate (R01529, EC 5.1.3.1). Catalysed by ribulose-phosphate 3-epimerase: Desca_1296.
(5) D-Ribulose 5-phosphate <=> D-Ribose 5-phosphate. D-Ribose 5-phosphate <=> D-Ribulose 5-phosphate (R01056, EC 5.3.1.6). Catalysed by ribose 5-phosphate isomerase B: Desca_2643.

Phosphate acetyltransferase-acetate kinase pathway, acetyl-CoA => acetate (module M00579, complete in this genome)
(1) Acetyl-CoA <=> Acetyl phosphate. Acetyl-CoA + Orthophosphate <=> CoA + Acetyl phosphate (R00230, EC 2.3.1.8). Catalysed by putative phosphotransacetylase: Desca_1058.
(2) Acetyl phosphate <=> Acetate. ATP + Acetate <=> ADP + Acetyl phosphate (R00315, EC 2.7.2.1). Catalysed by acetate kinase: Desca_1059.

Reductive pentose phosphate cycle (Calvin cycle) (module M00165, partly present)
(1) CO2 + D-Ribulose 1,5-bisphosphate <=> 3-Phospho-D-glycerate. Reaction R00024.
(2) 3-Phospho-D-glycerate <=> 3-Phospho-D-glyceroyl phosphate. ATP + 3-Phospho-D-glycerate <=> ADP + 3-Phospho-D-glyceroyl phosphate (R01512, EC 2.7.2.3). Catalysed by phosphoglycerate kinase: Desca_0126, Desca_2511.
(3) 3-Phospho-D-glyceroyl phosphate <=> D-Glyceraldehyde 3-phosphate. D-Glyceraldehyde 3-phosphate + Orthophosphate + NAD+ <=> 3-Phospho-D-glyceroyl phosphate + NADH + H+ (R01061, EC 1.2.1.12). Catalysed by glyceraldehyde 3-phosphate dehydrogenase (phosphorylating): Desca_0125, Desca_2512.
(4) D-Glyceraldehyde 3-phosphate <=> Glycerone phosphate (R01015, EC 5.3.1.1). Catalysed by triosephosphate isomerase (TIM): Desca_0127, Desca_2510.
(5) D-Glyceraldehyde 3-phosphate + Glycerone phosphate <=> D-Fructose 1,6-bisphosphate. D-Fructose 1,6-bisphosphate <=> Glycerone phosphate + D-Glyceraldehyde 3-phosphate (R01068, EC 4.1.2.13). Catalysed by fructose-bisphosphate aldolase, class II: Desca_2655.
(6) D-Fructose 1,6-bisphosphate <=> D-Fructose 6-phosphate. D-Fructose 1,6-bisphosphate + H2O <=> D-Fructose 6-phosphate + Orthophosphate (R00762, EC 3.1.3.11). Catalysed by fructose-1,6-bisphosphatase II: Desca_0840.
(7) D-Fructose 6-phosphate + D-Glyceraldehyde 3-phosphate <=> D-Erythrose 4-phosphate + D-Xylulose 5-phosphate. Reaction R01067 (Desca_2548, Desca_2549), as in step 1 of module M00007.
(8) D-Erythrose 4-phosphate + Glycerone phosphate <=> Sedoheptulose 1,7-bisphosphate. Sedoheptulose 1,7-bisphosphate <=> Glycerone phosphate + D-Erythrose 4-phosphate (R01829, EC 4.1.2.13). Catalysed by fructose-bisphosphate aldolase, class II: Desca_2655.
(9) From the product of step 7: D-Erythrose 4-phosphate + D-Fructose 6-phosphate <=> Sedoheptulose 7-phosphate + D-Glyceraldehyde 3-phosphate. Reaction R08575 (Desca_2654), as in step 2 of module M00007.
(10) From the product of step 8: Sedoheptulose 1,7-bisphosphate <=> Sedoheptulose 7-phosphate. Reaction R01845.
(11) Sedoheptulose 7-phosphate + D-Glyceraldehyde 3-phosphate <=> D-Ribose 5-phosphate + D-Xylulose 5-phosphate. Reaction R01641 (Desca_2548, Desca_2549), as in step 3 of module M00007.
(12) D-Ribose 5-phosphate <=> D-Ribulose 5-phosphate. Reaction R01056 (Desca_2643), as in step 5 of module M00007.
(13) From the product of step 11: D-Xylulose 5-phosphate <=> D-Ribulose 5-phosphate. Reaction R01529 (Desca_1296), as in step 4 of module M00007.
(14) D-Ribulose 5-phosphate <=> D-Ribulose 1,5-bisphosphate. Reaction R01523.

Pentose phosphate pathway (Pentose phosphate cycle) (module M00004, partly present)
(1) beta-D-Glucose 6-phosphate <=> D-Glucono-1,5-lactone 6-phosphate. Reaction R02736 or R10907.
(2) D-Glucono-1,5-lactone 6-phosphate <=> 6-Phospho-D-gluconate. Reaction R02035.
(3) 6-Phospho-D-gluconate <=> D-Ribulose 5-phosphate. Reaction R01528 or R10221.
(4) D-Ribulose 5-phosphate <=> D-Xylulose 5-phosphate. Reaction R01529 (Desca_1296), as in step 4 of module M00007.
(5) From the product of step 3: D-Ribulose 5-phosphate <=> D-Ribose 5-phosphate. Reaction R01056 (Desca_2643), as in step 5 of module M00007.
(6) D-Ribose 5-phosphate + D-Xylulose 5-phosphate <=> Sedoheptulose 7-phosphate + D-Glyceraldehyde 3-phosphate. Reaction R01641 (Desca_2548, Desca_2549), as in step 3 of module M00007.
(7) Sedoheptulose 7-phosphate + D-Glyceraldehyde 3-phosphate <=> D-Erythrose 4-phosphate + D-Fructose 6-phosphate. Reaction R08575 (Desca_2654), as in step 2 of module M00007.
(8) D-Erythrose 4-phosphate + D-Xylulose 5-phosphate <=> D-Fructose 6-phosphate + D-Glyceraldehyde 3-phosphate. Reaction R01067 (Desca_2548, Desca_2549), as in step 1 of module M00007.
(9) D-Fructose 6-phosphate <=> alpha-D-Glucose 6-phosphate. alpha-D-Glucose 6-phosphate <=> D-Fructose 6-phosphate (R13199, EC 5.3.1.9). Catalysed by glucose-6-phosphate isomerase: Desca_0449.
(10) alpha-D-Glucose 6-phosphate <=> beta-D-Glucose 6-phosphate (R02739, EC 5.3.1.9). Catalysed by glucose-6-phosphate isomerase: Desca_0449.

Reductive acetyl-CoA pathway (Wood-Ljungdahl pathway) (module M00377, partly present)
(1) CO2 <=> CO. CO + H2O + 2 Oxidized ferredoxin <=> CO2 + 2 Reduced ferredoxin + 2 H+ (R07157, EC 1.2.7.4). Catalysed by anaerobic carbon-monoxide dehydrogenase iron sulfur subunit: Desca_0348, Desca_0852, Desca_1942; anaerobic carbon-monoxide dehydrogenase catalytic subunit: Desca_0349, Desca_1148, Desca_1990.
(2) From the substrate of step 1: CO2 <=> Formate. Formate + NADP+ <=> CO2 + NADPH + H+ (R00134, EC 1.17.1.10). Catalysed by formate dehydrogenase (NADP+) alpha subunit: Desca_2053.
(3) Formate + Tetrahydrofolate <=> 10-Formyltetrahydrofolate. Tetrahydrofolate + Formate + ATP <=> ADP + Orthophosphate + 10-Formyltetrahydrofolate (R00943, EC 6.3.4.3). Catalysed by methylenetetrahydrofolate dehydrogenase (NADP+) / methenyltetrahydrofolate cyclohydrolase / formyltetrahydrofolate synthetase: Desca_1380.
(4) 10-Formyltetrahydrofolate <=> 5,10-Methenyltetrahydrofolate. 5,10-Methenyltetrahydrofolate + H2O <=> 10-Formyltetrahydrofolate + H+ (R01655, EC 3.5.4.9). Catalysed by methylenetetrahydrofolate dehydrogenase (NADP+) / methenyltetrahydrofolate cyclohydrolase / formyltetrahydrofolate synthetase: Desca_1380; methylenetetrahydrofolate dehydrogenase (NADP+) / methenyltetrahydrofolate cyclohydrolase: Desca_2108.
(5) 5,10-Methenyltetrahydrofolate <=> 5,10-Methylenetetrahydrofolate. 5,10-Methylenetetrahydrofolate + NADP+ <=> 5,10-Methenyltetrahydrofolate + NADPH (R01220, EC 1.5.1.5). Catalysed by methylenetetrahydrofolate dehydrogenase (NADP+) / methenyltetrahydrofolate cyclohydrolase / formyltetrahydrofolate synthetase: Desca_1380; methylenetetrahydrofolate dehydrogenase (NADP+) / methenyltetrahydrofolate cyclohydrolase: Desca_2108.
(6) 5,10-Methylenetetrahydrofolate <=> 5-Methyltetrahydrofolate. 5-Methyltetrahydrofolate + NAD+ <=> 5,10-Methylenetetrahydrofolate + NADH + H+ (R07168, EC 1.5.1.54). Catalysed by methylenetetrahydrofolate reductase (NADH): Desca_1582.
(7) CO + 5-Methyltetrahydrofolate <=> Tetrahydrofolate + Acetyl-CoA. Reaction R02289 then R08433 or R10243.

Incomplete reductive citrate cycle, acetyl-CoA => oxoglutarate (module M00620, partly present)
(1) Acetyl-CoA <=> Pyruvate. 2 Reduced ferredoxin + Acetyl-CoA + CO2 + 2 H+ <=> 2 Oxidized ferredoxin + Pyruvate + CoA (R01196, EC 1.2.7.11). Catalysed by 2-oxoglutarate/2-oxoacid ferredoxin oxidoreductase subunit alpha: Desca_0033, Desca_1322, Desca_2084; 2-oxoglutarate/2-oxoacid ferredoxin oxidoreductase subunit beta: Desca_0034, Desca_1323, Desca_2083.
(2) Pyruvate <=> Oxaloacetate. Reaction R00344.
(3) Oxaloacetate <=> (S)-Malate. (S)-Malate + NAD+ <=> Oxaloacetate + NADH + H+ (R00342, EC 1.1.1.37). Catalysed by malate dehydrogenase: Desca_1386.
(4) (S)-Malate <=> Fumarate. (S)-Malate <=> Fumarate + H2O (R01082, EC 4.2.1.2). Catalysed by fumarate hydratase subunit alpha: Desca_1392; fumarate hydratase subunit beta: Desca_1391.
(5) Fumarate <=> Succinate. Reaction R10660.
(6) Succinate <=> Succinyl-CoA. ATP + Succinate + CoA <=> ADP + Orthophosphate + Succinyl-CoA (R00405, EC 6.2.1.5). Catalysed by succinyl-CoA synthetase alpha subunit: Desca_1332; succinyl-CoA synthetase beta subunit: Desca_1331.
(7) Succinyl-CoA <=> 2-Oxoglutarate. 2 Reduced ferredoxin + Succinyl-CoA + CO2 + 2 H+ <=> 2 Oxidized ferredoxin + 2-Oxoglutarate + CoA (R01197, EC 1.2.7.11, 1.2.7.3). Catalysed by 2-oxoglutarate/2-oxoacid ferredoxin oxidoreductase subunit alpha: Desca_0033, Desca_1322, Desca_2084; 2-oxoglutarate/2-oxoacid ferredoxin oxidoreductase subunit beta: Desca_0034, Desca_1323, Desca_2083; 2-oxoglutarate ferredoxin oxidoreductase subunit delta: Desca_0036, Desca_1321, Desca_2085; 2-oxoglutarate ferredoxin oxidoreductase subunit gamma: Desca_0035, Desca_1324, Desca_2082.

Dissimilatory sulfate reduction, sulfate => H2S (module M00596, partly present)
(1) Sulfate <=> Adenylyl sulfate. ATP + Sulfate <=> Diphosphate + Adenylyl sulfate (R00529, EC 2.7.7.4). Catalysed by sulfate adenylyltransferase: Desca_2379.
(2) Adenylyl sulfate <=> Sulfite. AMP + Sulfite + FAD <=> Adenylyl sulfate + FADH2 (R08553, EC 1.8.99.2). Catalysed by adenylylsulfate reductase, subunit A: Desca_2377; adenylylsulfate reductase, subunit B: Desca_2378.
(3) Sulfite <=> Protein-trisulfide. Protein-trisulfide + NAD+ + 3 H2O <=> Protein dithiol + Sulfite + NADH + H+ (R00861, EC 1.8.1.22). Catalysed by dissimilatory sulfite reductase alpha subunit: Desca_2666; dissimilatory sulfite reductase beta subunit: Desca_2665.
(4) Protein-trisulfide <=> Hydrogen sulfide. Hydrogen sulfide + Protein dithiol + 2 p-Benzoquinone <=> Protein-trisulfide + 2 Hydroquinone (R13227, EC 1.8.5.10). Catalysed by [DsrC]-trisulfide reductase subunit M: Desca_2679; [DsrC]-trisulfide reductase subunit K: Desca_2678.

Coenzyme M biosynthesis (module M00358, partly present)
(1) Phosphoenolpyruvate <=> (2R)-O-Phospho-3-sulfolactate. (2R)-O-Phospho-3-sulfolactate <=> Sulfite + Phosphoenolpyruvate (R07476, EC 4.4.1.19). Catalysed by phosphosulfolactate synthase: Desca_1257.
(2) (2R)-O-Phospho-3-sulfolactate <=> (2R)-3-Sulfolactate. (2R)-O-Phospho-3-sulfolactate + H2O <=> (2R)-3-Sulfolactate + Orthophosphate (R05789, EC 3.1.3.71). Catalysed by 2-phosphosulfolactate phosphatase: Desca_1837.
(3) (2R)-3-Sulfolactate <=> 3-Sulfopyruvate. (2R)-3-Sulfolactate + NAD+ <=> 3-Sulfopyruvate + NADH + H+ (R07136, EC 1.1.1.37). Catalysed by malate dehydrogenase: Desca_1386.
(4) 3-Sulfopyruvate <=> Sulfoacetaldehyde. Reaction R05774.
(5) Sulfoacetaldehyde <=> Coenzyme M. Reaction R09153.

Further reactions
- Acetyl-CoA <=> Malonyl-CoA. ATP + Acetyl-CoA + HCO3- <=> ADP + Orthophosphate + Malonyl-CoA (R00742, EC 6.4.1.2). Catalysed by acetyl-CoA carboxylase, biotin carboxylase subunit: Desca_2116; acetyl-CoA carboxylase carboxyl transferase subunit alpha: Desca_1698; acetyl-CoA carboxylase carboxyl transferase subunit beta: Desca_1699.
- Succinate <=> Fumarate. Quinone + Succinate <=> Hydroquinone + Fumarate (R02164, EC 1.3.5.1). Catalysed by succinate dehydrogenase flavoprotein subunit: Desca_1388; succinate dehydrogenase iron-sulfur subunit: Desca_1387; succinate dehydrogenase subunit C: Desca_1389.
- 2-Hydroxy-2,4-pentadienoate <=> 4-Hydroxy-2-oxopentanoate. 2-Hydroxy-2,4-pentadienoate + H2O <=> 4-Hydroxy-2-oxopentanoate (R02601, EC 4.2.1.80). Catalysed by 2-keto-4-pentenoate hydratase: Desca_1929.
- 4-Hydroxy-2-oxopentanoate <=> Pyruvate + Acetaldehyde. Acetaldehyde + Pyruvate <=> 4-Hydroxy-2-oxopentanoate (R00750, EC 4.1.3.39). Catalysed by 4-hydroxy-2-oxovalerate/4-hydroxy-2-oxohexanoate aldolase: Desca_1927.
- Acetaldehyde <=> Acetyl-CoA. Acetaldehyde + CoA + NAD+ <=> Acetyl-CoA + NADH + H+ (R00228, EC 1.2.1.10). Catalysed by acetaldehyde/propanal dehydrogenase: Desca_1928.
- 4-Hydroxy-2-oxohexanoic acid <=> Pyruvate + Propanal. Propanal + Pyruvate <=> 4-Hydroxy-2-oxohexanoic acid (R05298, EC 4.1.3.43). Catalysed by 4-hydroxy-2-oxovalerate/4-hydroxy-2-oxohexanoate aldolase: Desca_1927.
- Propanal <=> Propanoyl-CoA. Propanal + NAD+ + CoA <=> Propanoyl-CoA + NADH + H+ (R09097, EC 1.2.1.87). Catalysed by acetaldehyde/propanal dehydrogenase: Desca_1928.
- Pyruvate <=> Phosphoenolpyruvate. ATP + Pyruvate + Orthophosphate <=> AMP + Phosphoenolpyruvate + Diphosphate (R00206, EC 2.7.9.1). Catalysed by pyruvate, orthophosphate dikinase: Desca_1858.
- 2-Oxoglutarate <=> L-Glutamate. L-Glutamate + NADP+ + H2O <=> 2-Oxoglutarate + Ammonia + NADPH + H+ (R00248, EC 1.4.1.13). Catalysed by glutamate synthase (NADPH) large chain: Desca_0520; glutamate synthase (NADPH) small chain: Desca_0521, Desca_2110.
- L-Glutamate <=> L-threo-3-Methylaspartate. L-threo-3-Methylaspartate <=> L-Glutamate (R00262, EC 5.4.99.1). Catalysed by methylaspartate mutase sigma subunit: Desca_0601; methylaspartate mutase epsilon subunit: Desca_0603.
- L-threo-3-Methylaspartate <=> Mesaconate. L-threo-3-Methylaspartate <=> Mesaconate + Ammonia (R03696, EC 4.3.1.2). Catalysed by methylaspartate ammonia-lyase: Desca_0604.
- Glycine <=> L-Serine. 5,10-Methylenetetrahydrofolate + Glycine + H2O <=> Tetrahydrofolate + L-Serine (R00945, EC 2.1.2.1). Catalysed by glycine hydroxymethyltransferase: Desca_2642.
- D-Glycerate <=> 2-Phospho-D-glycerate. D-Glycerate + ATP <=> 2-Phospho-D-glycerate + ADP (R08572, EC 2.7.1.165). Catalysed by glycerate 2-kinase: Desca_0761.
- 2-Phospho-D-glycerate <=> Phosphoenolpyruvate. 2-Phospho-D-glycerate <=> Phosphoenolpyruvate + H2O (R00658, EC 4.2.1.11). Catalysed by enolase 1/2/3: Desca_0129, Desca_2508.
- Phenylacetic acid <=> Phenylacetyl-CoA. ATP + Phenylacetic acid + CoA <=> AMP + Diphosphate + Phenylacetyl-CoA (R02539, EC 6.2.1.30). Catalysed by phenylacetate-CoA ligase: Desca_0467, Desca_1964, Desca_2669.
- Coenzyme M 7-mercaptoheptanoylthreonine-phosphate heterodisulfide <=> Coenzyme B + Coenzyme M. Coenzyme B + Coenzyme M + 2 Oxidized ferredoxin <=> Coenzyme M 7-mercaptoheptanoylthreonine-phosphate heterodisulfide + 2 Reduced ferredoxin + 2 H+ (R11931, EC 1.8.7.3). Catalysed by heterodisulfide reductase subunit A2: Desca_0130, Desca_0136, Desca_0816, Desca_0817; heterodisulfide reductase subunit B2: Desca_0815, Desca_2380; heterodisulfide reductase subunit C2: Desca_0814, Desca_2381.
- Coenzyme M 7-mercaptoheptanoylthreonine-phosphate heterodisulfide <=> Coenzyme B + Coenzyme M. Coenzyme B + Coenzyme M + 2 Coenzyme F420 + 2 Reduced ferredoxin + 2 H+ <=> Coenzyme M 7-mercaptoheptanoylthreonine-phosphate heterodisulfide + 2 Reduced coenzyme F420 + 2 Oxidized ferredoxin (R11928, EC 1.8.98.4). Catalysed by heterodisulfide reductase subunit A2: Desca_0130, Desca_0136, Desca_0816, Desca_0817; heterodisulfide reductase subunit B2: Desca_0815, Desca_2380; heterodisulfide reductase subunit C2: Desca_0814, Desca_2381.
- Coenzyme M 7-mercaptoheptanoylthreonine-phosphate heterodisulfide <=> Coenzyme B + Coenzyme M. Coenzyme B + Coenzyme M + 2 Reduced ferredoxin + 2 H+ <=> Coenzyme M 7-mercaptoheptanoylthreonine-phosphate heterodisulfide + 2 Oxidized ferredoxin + 2 Hydrogen (R11943, EC 1.8.98.5). Catalysed by heterodisulfide reductase subunit A2: Desca_0130, Desca_0136, Desca_0816, Desca_0817; heterodisulfide reductase subunit B2: Desca_0815, Desca_2380; heterodisulfide reductase subunit C2: Desca_0814, Desca_2381; F420-non-reducing hydrogenase iron-sulfur subunit: Desca_0131, Desca_0137, Desca_0818.
- Coenzyme M 7-mercaptoheptanoylthreonine-phosphate heterodisulfide <=> Coenzyme B + Coenzyme M. Coenzyme B + Coenzyme M + 2 Reduced ferredoxin + 2 CO2 + 2 H+ <=> Coenzyme M 7-mercaptoheptanoylthreonine-phosphate heterodisulfide + 2 Oxidized ferredoxin + 2 Formate (R11944, EC 1.8.98.6). Catalysed by formate dehydrogenase (coenzyme F420) beta subunit: Desca_0132, Desca_0138, Desca_0819; heterodisulfide reductase subunit A2: Desca_0130, Desca_0136, Desca_0816, Desca_0817; heterodisulfide reductase subunit B2: Desca_0815, Desca_2380; heterodisulfide reductase subunit C2: Desca_0814, Desca_2381; F420-non-reducing hydrogenase iron-sulfur subunit: Desca_0131, Desca_0137, Desca_0818.
- Acetate <=> Acetyl-CoA. ATP + Acetate + CoA <=> AMP + Diphosphate + Acetyl-CoA (R00235, EC 6.2.1.1). Catalysed by acetyl-CoA synthetase: Desca_0484.
- Cadaverine <=> 5-Aminopentanal. Cadaverine + 2-Oxoglutarate <=> 5-Aminopentanal + L-Glutamate (R12214, EC 2.6.1.82). Catalysed by putrescine aminotransferase: Desca_1098.
- D-Glyceraldehyde <=> D-Glycerate. D-Glyceraldehyde + H2O + Oxidized ferredoxin <=> D-Glycerate + H+ + Reduced ferredoxin (R08571, EC 1.2.7.5). Catalysed by aldehyde:ferredoxin oxidoreductase: Desca_0853, Desca_1319, Desca_1670, Desca_1941, Desca_2486.
- L-Aspartate <=> 4-Phospho-L-aspartate. ATP + L-Aspartate <=> ADP + 4-Phospho-L-aspartate (R00480, EC 2.7.2.4). Catalysed by aspartate kinase: Desca_1475, Desca_1999.
- 4-Phospho-L-aspartate <=> L-Aspartate 4-semialdehyde. L-Aspartate 4-semialdehyde + Orthophosphate + NADP+ <=> 4-Phospho-L-aspartate + NADPH + H+ (R02291, EC 1.2.1.11). Catalysed by aspartate-semialdehyde dehydrogenase: Desca_1476.
- D-Fructose 6-phosphate <=> D-Fructose 1,6-bisphosphate. ATP + D-Fructose 6-phosphate <=> ADP + D-Fructose 1,6-bisphosphate (R00756, EC 2.7.1.11). Catalysed by 6-phosphofructokinase 1: Desca_1697; ATP-dependent phosphofructokinase / diphosphate-dependent phosphofructokinase: Desca_1361.
- Sulfite <=> Hydrogen sulfide. Hydrogen sulfide + 3 NADP+ + 3 H2O <=> Sulfite + 3 NADPH + 3 H+ (R00858, EC 1.8.1.2). Catalysed by anaerobic sulfite reductase subunit C: Desca_0407, Desca_1013; anaerobic sulfite reductase subunit A: Desca_0405.
- Nitrite <=> Ammonia. Ammonia + 2 H2O + 6 Ferricytochrome c <=> Nitrite + 6 Ferrocytochrome c + 6 H+ (R05712, EC 1.7.2.2). Catalysed by nitrite reductase (cytochrome c-552): Nitrite (Desca_2313).
- Acetate <=> Acetyl-CoA. ATP + Acetate + CoA <=> ADP + Acetyl-CoA + Orthophosphate (R00229, EC 6.2.1.13). Catalysed by acetate---CoA ligase (ADP-forming): Desca_1076.
- Acetylene <=> Ethylene. Acetylene + Reduced ferredoxin + 2 H+ + ATP + H2O <=> Ethylene + Oxidized ferredoxin + ADP + Orthophosphate (R05496, EC 1.18.6.1). Catalysed by nitrogenase molybdenum-iron protein alpha chain: Desca_1137; nitrogenase molybdenum-iron protein beta chain: Desca_1138.
- Glycolate <=> Glyoxylate. Glycolate + Oxygen <=> Glyoxylate + Hydrogen peroxide (R00475, EC 1.1.3.15). Catalysed by glycolate dehydrogenase FAD-linked subunit: Desca_0863; glycolate dehydrogenase iron-sulfur subunit: Desca_0864.
- Glycolate <=> Glyoxylate. Glycolate + Acceptor <=> Glyoxylate + Reduced acceptor (R00476, EC 1.1.99.14). Catalysed by glycolate dehydrogenase FAD-linked subunit: Desca_0863; glycolate dehydrogenase iron-sulfur subunit: Desca_0864.
- Pyruvate <=> Phosphoenolpyruvate. ATP + Pyruvate <=> ADP + Phosphoenolpyruvate (R00200, EC 2.7.1.40). Catalysed by pyruvate kinase: Desca_0123, Desca_1696.
- Pyruvate <=> Acetyl-CoA. Pyruvate + CoA + NAD+ <=> Acetyl-CoA + CO2 + NADH + H+ (R00209, EC 1.2.1.104). Catalysed by dihydrolipoyl dehydrogenase: Desca_0146, Desca_0393; pyruvate dehydrogenase E2 component (dihydrolipoyllysine-residue acetyltransferase): Desca_0775.
- L-Glutamate <=> L-Glutamine. 2 L-Glutamate + NADP+ <=> L-Glutamine + 2-Oxoglutarate + NADPH + H+ (R00114, EC 1.4.1.13). Catalysed by glutamate synthase (NADPH) large chain: Desca_0520; glutamate synthase (NADPH) small chain: Desca_0521, Desca_2110.
- 2-Oxoglutarate <=> Succinyl-CoA. 2-Oxoglutarate + CoA + NAD+ <=> Succinyl-CoA + CO2 + NADH + H+ (R08549, EC 1.2.1.105). Catalysed by dihydrolipoyl dehydrogenase: Desca_0146, Desca_0393.
- L-Glutamyl-tRNA(Glu) <=> (S)-4-Amino-5-oxopentanoate. L-Glutamyl-tRNA(Glu) + NADPH + H+ <=> (S)-4-Amino-5-oxopentanoate + tRNA(Glu) + NADP+ (R04109, EC 1.2.1.70). Catalysed by glutamyl-tRNA reductase: Desca_1545.
- (S)-4-Amino-5-oxopentanoate <=> 5-Aminolevulinate. 5-Aminolevulinate <=> (S)-4-Amino-5-oxopentanoate (R02272, EC 5.4.3.8). Catalysed by glutamate-1-semialdehyde 2,1-aminomutase: Desca_1537.
- 5-Aminolevulinate <=> Porphobilinogen. 2 5-Aminolevulinate <=> Porphobilinogen + 2 H2O (R00036, EC 4.2.1.24). Catalysed by porphobilinogen synthase: Desca_1541.
- Porphobilinogen <=> Hydroxymethylbilane. 4 Porphobilinogen + H2O <=> Hydroxymethylbilane + 4 Ammonia (R00084, EC 2.5.1.61). Catalysed by hydroxymethylbilane synthase: Desca_1544.
- Hydroxymethylbilane <=> Uroporphyrinogen III. Hydroxymethylbilane <=> Uroporphyrinogen III + H2O (R03165, EC 4.2.1.75). Catalysed by uroporphyrinogen III methyltransferase / synthase: Desca_1543.
- Uroporphyrinogen III <=> Precorrin 2. 2 S-Adenosyl-L-methionine + Uroporphyrinogen III <=> 2 S-Adenosyl-L-homocysteine + Precorrin 2 (R03194, EC 2.1.1.107). Catalysed by uroporphyrinogen III methyltransferase / synthase: Desca_1543.
- Isocitrate <=> 2-Oxoglutarate. Isocitrate + NAD+ <=> 2-Oxoglutarate + CO2 + NADH + H+ (R00709, EC 1.1.1.41). Catalysed by isocitrate dehydrogenase (NAD+): Desca_1726.
- 3-Phospho-D-glycerate <=> 3-Phosphonooxypyruvate. 3-Phospho-D-glycerate + NAD+ <=> 3-Phosphonooxypyruvate + NADH + H+ (R01513, EC 1.1.1.95). Catalysed by D-3-phosphoglycerate dehydrogenase / 2-oxoglutarate reductase: Desca_0019.
- Glycerone phosphate <=> Methylglyoxal. Glycerone phosphate <=> Methylglyoxal + Orthophosphate (R01016, EC 4.2.3.3). Catalysed by methylglyoxal synthase: Desca_0361.
- D-Fructose 6-phosphate <=> D-Fructose 1,6-bisphosphate. Diphosphate + D-Fructose 6-phosphate <=> Orthophosphate + D-Fructose 1,6-bisphosphate (R00764, EC 2.7.1.90). Catalysed by ATP-dependent phosphofructokinase / diphosphate-dependent phosphofructokinase: Desca_1361.
- D-Ribose 5-phosphate <=> 5-Phospho-alpha-D-ribose 1-diphosphate. ATP + D-Ribose 5-phosphate <=> AMP + 5-Phospho-alpha-D-ribose 1-diphosphate (R01049, EC 2.7.6.1). Catalysed by ribose-phosphate pyrophosphokinase: Desca_0087.
- L-Serine <=> O-Acetyl-L-serine. L-Serine + Acetyl-CoA <=> O-Acetyl-L-serine + CoA (R00586, EC 2.3.1.30). Catalysed by serine O-acetyltransferase: Desca_0186.
- Hydrogen sulfide + O-Acetyl-L-serine <=> Acetate + L-Cysteine. O-Acetyl-L-serine + Hydrogen sulfide <=> L-Cysteine + Acetate (R00897, EC 2.5.1.47). Catalysed by cysteine synthase: Desca_0483.
- L-Serine <=> 5,10-Methylenetetrahydromethanopterin. L-Serine + 5,6,7,8-Tetrahydromethanopterin <=> 5,10-Methylenetetrahydromethanopterin + Glycine + H2O (R09099, EC 2.1.2.1). Catalysed by glycine hydroxymethyltransferase: Desca_2642.
- 2-Phospho-D-glycerate <=> 3-Phospho-D-glycerate (R01518, EC 5.4.2.12). Catalysed by 2,3-bisphosphoglycerate-independent phosphoglycerate mutase: Desca_0128, Desca_2509.
- alpha-D-Glucose 6-phosphate <=> beta-D-Fructose 6-phosphate (R02740, EC 5.3.1.9). Catalysed by glucose-6-phosphate isomerase: Desca_0449.
- 4-Hydroxybenzoate <=> Phenol. 4-Hydroxybenzoate <=> Phenol + CO2 (R01238, EC 4.1.1.61). Catalysed by flavin prenyltransferase: Desca_1933.
- Formate <=> CO2. Formate + NAD+ <=> H+ + CO2 + NADH (R00519, EC 1.17.1.9). Catalysed by formate dehydrogenase major subunit: Desca_2060; formate dehydrogenase iron-sulfur subunit: Desca_0939, Desca_2059, Desca_2454.
- Formate <=> CO2. Formate + Coenzyme F420 <=> CO2 + Reduced coenzyme F420 (R10797, EC 1.17.98.3). Catalysed by formate dehydrogenase (coenzyme F420) beta subunit: Desca_0132, Desca_0138, Desca_0819.
- L-Aspartate 4-semialdehyde <=> (2S,4S)-4-Hydroxy-2,3,4,5-tetrahydrodipicolinate. L-Aspartate 4-semialdehyde + Pyruvate <=> (2S,4S)-4-Hydroxy-2,3,4,5-tetrahydrodipicolinate + H2O (R10147, EC 4.3.3.7). Catalysed by 4-hydroxy-tetrahydrodipicolinate synthase: Desca_1474.
- Urea <=> HCO3- + Ammonia. Urea + 2 H2O <=> HCO3- + 2 Ammonia (R13420, EC 3.5.1.5). Catalysed by urease subunit alpha: Desca_0745; urease subunit beta: Desca_0744; urease subunit gamma: Desca_0743.
- Ammonia <=> L-Glutamine. ATP + L-Glutamate + Ammonia <=> ADP + Orthophosphate + L-Glutamine (R00253, EC 6.3.1.2). Catalysed by glutamine synthetase: Desca_0515, Desca_0518, Desca_0519, Desca_1372.
- Acrylic acid <=> Acrylamide. Acrylic acid + Ammonia <=> Acrylamide + H2O (R05551, EC 3.5.1.4). Catalysed by amidase: Desca_1371.
- 3'-Phosphoadenylyl sulfate <=> Adenylyl sulfate. 3'-Phosphoadenylyl sulfate + H2O <=> Adenylyl sulfate + Orthophosphate (R00508, EC 3.1.3.7). Catalysed by bifunctional oligoribonuclease and PAP phosphatase NrnA: Desca_1491.
- Hydrogen sulfide <=> Sulfite. Sulfite + 3 NADH + 3 H+ <=> Hydrogen sulfide + 3 NAD+ + 3 H2O (R10146). Catalysed by anaerobic sulfite reductase subunit C: Desca_0407, Desca_1013; anaerobic sulfite reductase subunit A: Desca_0405.
- Nitrogen <=> Ammonia. 16 ATP + Nitrogen + 8 Reduced ferredoxin + 8 H+ + 16 H2O <=> 16 Orthophosphate + 16 ADP + 8 Oxidized ferredoxin + 2 Ammonia + Hydrogen (R05185, EC 1.18.6.1). Catalysed by nitrogenase molybdenum-iron protein alpha chain: Desca_1137; nitrogenase molybdenum-iron protein beta chain: Desca_1138.
- Thiosulfate <=> Sulfite. Thiosulfate + Cyanide ion <=> Sulfite + Thiocyanate (R01931, EC 2.8.1.1). Catalysed by thiosulfate/3-mercaptopyruvate sulfurtransferase: Desca_0926.
- Thiosulfate <=> Hydrogen sulfide. Thiosulfate + Menaquinol <=> Sulfite + Hydrogen sulfide + Menaquinone (R10149, EC 1.8.5.5). Catalysed by thiosulfate reductase / polysulfide reductase chain A: Desca_0977.
- D-Glucose 1-phosphate <=> UDP-glucose. UTP + D-Glucose 1-phosphate <=> Diphosphate + UDP-glucose (R00289, EC 2.7.7.9). Catalysed by UTP--glucose-1-phosphate uridylyltransferase: Desca_2575.
- Trithionate <=> HSO3-. Trithionate + HO- + NAD+ + 2 H2O <=> 3 HSO3- + NADH + H+ (R00295, EC 1.8.1.22). Catalysed by dissimilatory sulfite reductase alpha subunit: Desca_2666; dissimilatory sulfite reductase beta subunit: Desca_2665.
- O-Phospho-L-serine <=> L-Serine. O-Phospho-L-serine + H2O <=> L-Serine + Orthophosphate (R00582, EC 3.1.3.3). Catalysed by phosphoserine phosphatase: Desca_1441.
- Ethanol <=> Acetaldehyde. Ethanol + NAD+ <=> Acetaldehyde + NADH + H+ (R00754, EC 1.1.1.1). Catalysed by alcohol dehydrogenase: Desca_1671.
- D-Fructose 1-phosphate <=> Glycerone phosphate. D-Fructose 1-phosphate <=> Glycerone phosphate + D-Glyceraldehyde (R02568, EC 4.1.2.13). Catalysed by fructose-bisphosphate aldolase, class II: Desca_2655.
- beta-D-Glucose <=> beta-D-Glucose 6-phosphate. ATP + beta-D-Glucose <=> ADP + beta-D-Glucose 6-phosphate (R01600, EC 2.7.1.2). Catalysed by glucokinase: Desca_2521.
- alpha-D-Glucose <=> alpha-D-Glucose 6-phosphate. ATP + alpha-D-Glucose <=> ADP + alpha-D-Glucose 6-phosphate (R01786, EC 2.7.1.2). Catalysed by glucokinase: Desca_2521.
- D-Glucose 1-phosphate <=> alpha-D-Glucose 6-phosphate (R00959, EC 5.4.2.2). Catalysed by phosphomannomutase / phosphoglucomutase: Desca_2159.
- Butanal <=> Butanoyl-CoA. Butanal + CoA + NAD+ <=> Butanoyl-CoA + NADH + H+ (R01172, EC 1.2.1.10, 1.2.1.87). Catalysed by acetaldehyde/propanal dehydrogenase: Desca_1928.
- L-Homoserine <=> O-Phospho-L-homoserine. ATP + L-Homoserine <=> ADP + O-Phospho-L-homoserine (R01771, EC 2.7.1.39). Catalysed by homoserine kinase: Desca_2000.
- O-Phospho-L-homoserine <=> L-Threonine. O-Phospho-L-homoserine + H2O <=> L-Threonine + Orthophosphate (R01466, EC 4.2.3.1). Catalysed by threonine synthase: Desca_0874, Desca_2490.
- L-Homoserine <=> L-Aspartate 4-semialdehyde. L-Homoserine + NAD+ <=> L-Aspartate 4-semialdehyde + NADH + H+ (R01773, EC 1.1.1.3). Catalysed by homoserine dehydrogenase: Desca_2001.
- L-Homoserine <=> L-Aspartate 4-semialdehyde. L-Homoserine + NADP+ <=> L-Aspartate 4-semialdehyde + NADPH + H+ (R01775, EC 1.1.1.3). Catalysed by homoserine dehydrogenase: Desca_2001.
- (S)-Lactate <=> Pyruvate. (S)-Lactate + NAD+ <=> Pyruvate + NADH + H+ (R00703, EC 1.1.1.27). Catalysed by L-lactate dehydrogenase: Desca_0533.
- LL-2,6-Diaminoheptanedioate <=> meso-2,6-Diaminoheptanedioate (R02735, EC 5.1.1.7). Catalysed by diaminopimelate epimerase: Desca_1274.
- meso-2,6-Diaminoheptanedioate <=> L-Lysine. meso-2,6-Diaminoheptanedioate <=> L-Lysine + CO2 (R00451, EC 4.1.1.20). Catalysed by diaminopimelate decarboxylase: Desca_2041.
- L-Fuculose 1-phosphate <=> (S)-Lactaldehyde + Glycerone phosphate. L-Fuculose 1-phosphate <=> Glycerone phosphate + (S)-Lactaldehyde (R02262, EC 4.1.2.17). Catalysed by L-fuculose-phosphate aldolase: Desca_1095.
- D-Fructose <=> D-Fructose 1-phosphate. Protein N(pi)-phospho-L-histidine + D-Fructose <=> Protein histidine + D-Fructose 1-phosphate (R03232, EC 2.7.1.202). Catalysed by fructose PTS system EIIA component: Desca_2700; fructose PTS system EIIBC or EIIC component: Desca_2701.
- D-Allose 6-phosphate <=> D-Allulose 6-phosphate (R09030, EC 5.3.1.6). Catalysed by ribose 5-phosphate isomerase B: Desca_2643.
- 2,3,4,5-Tetrahydrodipicolinate <=> (2S,4S)-4-Hydroxy-2,3,4,5-tetrahydrodipicolinate. 2,3,4,5-Tetrahydrodipicolinate + NAD+ + H2O <=> (2S,4S)-4-Hydroxy-2,3,4,5-tetrahydrodipicolinate + NADH + H+ (R04198, EC 1.17.1.8). Catalysed by 4-hydroxy-tetrahydrodipicolinate reductase: Desca_1479.
- 2,3,4,5-Tetrahydrodipicolinate <=> (2S,4S)-4-Hydroxy-2,3,4,5-tetrahydrodipicolinate. 2,3,4,5-Tetrahydrodipicolinate + NADP+ + H2O <=> (2S,4S)-4-Hydroxy-2,3,4,5-tetrahydrodipicolinate + NADPH + H+ (R04199, EC 1.17.1.8). Catalysed by 4-hydroxy-tetrahydrodipicolinate reductase: Desca_1479.
- N-Succinyl-LL-2,6-diaminoheptanedioate <=> N-Succinyl-2-L-amino-6-oxoheptanedioate. N-Succinyl-LL-2,6-diaminoheptanedioate + 2-Oxoglutarate <=> N-Succinyl-2-L-amino-6-oxoheptanedioate + L-Glutamate (R04475, EC 2.6.1.17). Catalysed by acetylornithine/N-succinyldiaminopimelate aminotransferase: Desca_0258.
- trans-3-Chloro-2-propene-1-ol <=> trans-3-Chloroallyl aldehyde. trans-3-Chloro-2-propene-1-ol + NAD+ <=> trans-3-Chloroallyl aldehyde + NADH + H+ (R05233, EC 1.1.1.1). Catalysed by alcohol dehydrogenase: Desca_1671.
- cis-3-Chloro-2-propene-1-ol <=> cis-3-Chloroallyl aldehyde. cis-3-Chloro-2-propene-1-ol + NAD+ <=> cis-3-Chloroallyl aldehyde + NADH + H+ (R05234, EC 1.1.1.1). Catalysed by alcohol dehydrogenase: Desca_1671.
- 1-Hydroxymethylnaphthalene <=> 1-Naphthaldehyde. 1-Hydroxymethylnaphthalene + NAD+ <=> 1-Naphthaldehyde + NADH + H+ (R06917, EC 1.1.1.1). Catalysed by alcohol dehydrogenase: Desca_1671.
- (2-Naphthyl)methanol <=> 2-Naphthaldehyde. (2-Naphthyl)methanol + NAD+ <=> 2-Naphthaldehyde + NADH + H+ (R06927, EC 1.1.1.1). Catalysed by alcohol dehydrogenase: Desca_1671.
- 2-Phenylacetamide <=> Phenylacetic acid. 2-Phenylacetamide + H2O <=> Phenylacetic acid + Ammonia (R02540, EC 3.5.1.4). Catalysed by amidase: Desca_1371.
- Benzamide <=> Benzoate. Benzamide + H2O <=> Benzoate + Ammonia (R05590, EC 3.5.1.4). Catalysed by amidase: Desca_1371.
- 2,4-Diamino-6-nitrotoluene <=> 2,4-Diamino-6-hydroxylaminotoluene (R08034, EC 1.2.7.4). Catalysed by anaerobic carbon-monoxide dehydrogenase iron sulfur subunit: Desca_0348, Desca_0852, Desca_1942; anaerobic carbon-monoxide dehydrogenase catalytic subunit: Desca_0349, Desca_1148, Desca_1990.
- 2,4-Diamino-6-hydroxylaminotoluene <=> 2,4,6-Triaminotoluene (R08035, EC 1.8.1.22). Catalysed by dissimilatory sulfite reductase alpha subunit: Desca_2666; dissimilatory sulfite reductase beta subunit: Desca_2665.

Modules complete in this genome
- Pentose phosphate pathway, non-oxidative phase, fructose-6P => ribose-5P (M00007)
- Phosphate acetyltransferase-acetate kinase pathway, acetyl-CoA => acetate (M00579)
